Valine, leucine and isoleucine degradation in Listeria seeligeri serovar 1/2b (strain ATCC 35967 / DSM 20751 / CIP 100100 / SLCC 3954)
Subsystem of Path2Models BMID000000141175, a genome-scale metabolic model of Listeria seeligeri serovar 1/2b (strain ATCC 35967 / DSM 20751 / CIP 100100 / SLCC 3954). It holds 21 reactions and 15 genes.
The model assigns no subsystems; reactions are grouped by the KEGG pathway of their KEGG reaction, so a group may be only a fragment of its pathway. Arrows are two-way because the pipeline did not curate directions.

1. acetyl-CoA:acetoacetyl-CoA C-acetyltransferase (thioester-hydrolysing, carboxymethyl-forming), EC 2.3.3.10, 4.1.3.5
   H(+) + CoA + (3S)-3-hydroxy-3-methylglutaryl-CoA(5-) ⇌ acetoacetyl-CoA(4-) + H2O + acetyl-CoA(4-)  (intracellular)
   Genes: LSE_RS06630 [lse_1334]

2. Acetyl-CoA:acetyl-CoA C-acetyltransferase, EC 2.3.1.16, 2.3.1.9
   CoA + acetoacetyl-CoA(4-) ⇌ 2 acetyl-CoA(4-)  (intracellular)
   Genes: LSE_RS06625 [lse_1333]

3. R07599, EC 1.2.4.4
   2 H(+) + 3-methyl-2-oxobutanoate + Thiamine diphosphate ⇌ CO(2) + 2-Methyl-1-hydroxypropyl-TPP  (intracellular)
   Genes: LSE_RS06405 [lse_1288] or LSE_RS06410 [lse_1289]

4. R07600, EC 1.2.4.4
   H(+) + [Dihydrolipoyllysine-residue (2-methylpropanoyl)transferase] S-(2-methylpropanoyl)dihydrolipoyllysine + Thiamine diphosphate ⇌ 2-Methyl-1-hydroxypropyl-TPP + Enzyme N6-(lipoyl)lysine  (intracellular)
   Genes: LSE_RS06405 [lse_1288] or LSE_RS06410 [lse_1289]

5. enzyme N6-(dihydrolipoyl)lysine:NAD+ oxidoreductase, EC 1.8.1.4
   H(+) + NADH(2-) + Enzyme N6-(lipoyl)lysine ⇌ dihydrolipoylprotein + NAD(+)  (intracellular)
   Genes: lpdA [lse_0949] or lpdA [lse_1287] or LSE_RS06405 [lse_1288] or LSE_RS06410 [lse_1289] or LSE_RS06415 [lse_1290] or pdhA [lse_0946] or LSE_RS04760 [lse_0947] or LSE_RS04765 [lse_0948]

6. (S)-2-methylbutanoyl-CoA:enzyme N6-(dihydrolipoyl)lysine S-(2-methylbutanoyl)transferase, EC 2.3.1.168
   dihydrolipoylprotein + 2-methylbutanoyl-CoA ⇌ CoA + [Dihydrolipoyllysine-residue (2-methylpropanoyl)transferase] S-(2-methylbutanoyl)dihydrolipoyllysine  (intracellular)
   Genes: LSE_RS06415 [lse_1290] or lpdA [lse_0949] or lpdA [lse_1287] or LSE_RS06405 [lse_1288] or LSE_RS06410 [lse_1289]

7. R07604, EC 1.2.4.4
   H(+) + [Dihydrolipoyllysine-residue (2-methylpropanoyl)transferase] S-(2-methylbutanoyl)dihydrolipoyllysine + Thiamine diphosphate ⇌ 2-Methyl-1-hydroxybutyl-TPP + Enzyme N6-(lipoyl)lysine  (intracellular)
   Genes: LSE_RS06405 [lse_1288] or LSE_RS06410 [lse_1289] or lpdA [lse_0949] or lpdA [lse_1287] or LSE_RS06415 [lse_1290]

8. R07603, EC 1.2.4.4
   2 H(+) + (S)-3-methyl-2-oxovalerate + Thiamine diphosphate ⇌ CO(2) + 2-Methyl-1-hydroxybutyl-TPP  (intracellular)
   Genes: LSE_RS06405 [lse_1288] or LSE_RS06410 [lse_1289] or lpdA [lse_0949] or lpdA [lse_1287] or LSE_RS06415 [lse_1290]

9. (S)-Methylmalonate semialdehyde:NAD+ oxidoreductase (CoA-propanoylating), EC 1.2.1.27
   CoA + NAD(+) + (S)-methylmalonate semialdehyde ⇌ NADH(2-) + CO(2) + propionyl-CoA(4-)  (intracellular)
   Genes: iolA [lse_0329]

10. R07601, EC 1.2.4.4
   2 H(+) + 4-methyl-2-oxopentanoate + Thiamine diphosphate ⇌ CO(2) + 3-Methyl-1-hydroxybutyl-TPP  (intracellular)
   Genes: LSE_RS06405 [lse_1288] or LSE_RS06410 [lse_1289]

11. R07602, EC 1.2.4.4
   H(+) + [Dihydrolipoyllysine-residue (2-methylpropanoyl)transferase] S-(3-methylbutanoyl)dihydrolipoyllysine + Thiamine diphosphate ⇌ 3-Methyl-1-hydroxybutyl-TPP + Enzyme N6-(lipoyl)lysine  (intracellular)
   Genes: LSE_RS06405 [lse_1288] or LSE_RS06410 [lse_1289]

12. 3-Hydroxy-2-methylpropanoate:NAD+ oxidoreductase, EC 1.1.1.31, 1.1.1.35
   3-hydroxy-2-isobutyrate + NAD(+) ⇌ H(+) + NADH(2-) + (S)-methylmalonate semialdehyde  (intracellular)
   Genes: LSE_RS04555 [lse_0906] or MetaCyc_GI10_928_MONOMER

13. L-3-amino-isobutanoate:2-oxoglutarate aminotransferase, EC 2.6.1.22
   2-oxoglutarate + (S)-3-aminoisobutyric acid zwitterion ⇌ L-glutamate + (S)-methylmalonate semialdehyde  (intracellular)
   Genes: MetaCyc_GI10_1527_MONOMER

14. L-Valine:2-oxoglutarate aminotransferase, EC 2.6.1.42, 2.6.1.6
   3-methyl-2-oxobutanoate + L-glutamate ⇌ L-valine zwitterion + 2-oxoglutarate  (intracellular)
   Genes: LSE_RS04430 [lse_0881] or MetaCyc_GI10_903_MONOMER

15. L-Isoleucine:2-oxoglutarate aminotransferase, EC 2.6.1.42, 2.6.1.67
   2-oxoglutarate + L-isoleucine zwitterion ⇌ (S)-3-methyl-2-oxovalerate + L-glutamate  (intracellular)
   Genes: LSE_RS04430 [lse_0881] or MetaCyc_GI10_903_MONOMER

16. L-Isoleucine:oxygen oxidoreductase (deaminating), EC 1.4.3.2
   H2O + L-isoleucine zwitterion + dioxygen ⇌ NH4(+) + hydrogen peroxide + (S)-3-methyl-2-oxovalerate  (intracellular)
   Genes: LSE_RS04430 [lse_0881]

17. L-leucine:NAD+ oxidoreductase (deaminating), EC 1.4.1.9
   H(+) + NADH(2-) + NH4(+) + 4-methyl-2-oxopentanoate ⇌ L-leucine zwitterion + H2O + NAD(+)  (intracellular)
   Genes: LSE_RS04430 [lse_0881]

18. L-Leucine:2-oxoglutarate aminotransferase, EC 2.6.1.42, 2.6.1.6, 2.6.1.67
   4-methyl-2-oxopentanoate + L-glutamate ⇌ L-leucine zwitterion + 2-oxoglutarate  (intracellular)
   Genes: LSE_RS04430 [lse_0881] or MetaCyc_GI10_903_MONOMER

19. L-Valine:NAD+ oxidoreductase(deaminating), EC 1.4.1.23, 1.4.1.9
   H(+) + NADH(2-) + NH4(+) + 3-methyl-2-oxobutanoate ⇌ L-valine zwitterion + H2O + NAD(+)  (intracellular)
   Genes: LSE_RS04430 [lse_0881]

20. 2-methylpropanoyl-CoA:enzyme N6-(dihydrolipoyl)lysine S-(2-methylpropanoyl)transferase, EC 2.3.1.168
   dihydrolipoylprotein + isobutyryl-CoA ⇌ CoA + [Dihydrolipoyllysine-residue (2-methylpropanoyl)transferase] S-(2-methylpropanoyl)dihydrolipoyllysine  (intracellular)
   Genes: LSE_RS06415 [lse_1290]

21. 3-methylbutanoyl-CoA:enzyme N6-(dihydrolipoyl)lysine S-(3-methylbutanoyl)transferase, EC 2.3.1.168
   dihydrolipoylprotein + isovaleryl-CoA ⇌ CoA + [Dihydrolipoyllysine-residue (2-methylpropanoyl)transferase] S-(3-methylbutanoyl)dihydrolipoyllysine  (intracellular)
   Genes: LSE_RS06415 [lse_1290]

Genes: lpdA, LSE_RS06405, LSE_RS06410, LSE_RS06415, pdhA, LSE_RS04760, LSE_RS04765, LSE_RS06625, LSE_RS06630, LSE_RS04430, MetaCyc_GI10_903_MONOMER, iolA, LSE_RS04555, MetaCyc_GI10_928_MONOMER, MetaCyc_GI10_1527_MONOMER